EMBL GEMs Actinomyces gerencseriae DSM 6844: Transport, Outer Membrane
Organism: Actinomyces gerencseriae DSM 6844
12 reactions and 3 genes.
The model file names no subsystems; reactions are grouped by the subsystem or pathway that their identifiers have in BiGG, VMH, KEGG or MetaCyc, so a group may be only a fragment of its pathway.

1. Fatty acid (dodecanoate) transport via facilitated irreversible diffusion (extracellular to periplasm) (DDCAtexi)
   Dodecanoate (n-C12:0) [extracellular space] → Dodecanoate (n-C12:0) [periplasm]

2. Fe-enterobactin transport via ton system (extracellular) (FEENTERtonex)
   Fe-enterobactin [extracellular space] + H+ [periplasm] → H+ [cytosol] + Fe-enterobactin [periplasm]

3. Guanine transport via diffusion (extracellular to periplasm) (GUAtex)
   Guanine [extracellular space] ⇌ Guanine [periplasm]
   Genes: WP_084436249.1 or WP_084436799.1

4. Hexadecenoate transport via facilitated irreversible diffusion (extracellular to periplasm) (HDCEAtexi)
   Hexadecenoate (n-C16:1) [extracellular space] → Hexadecenoate (n-C16:1) [periplasm]

5. 4-hydroxyphenylacetate transport via diffusion (extracellular to periplasm) (HPAtex)
   4-Hydroxyphenylacetate [extracellular space] ⇌ 4-Hydroxyphenylacetate [periplasm]
   Genes: WP_026406618.1

6. Octadecanoate transport via facilitated irreversible diffusion (extracellular to periplasm) (OCDCAtexi)
   Octadecanoate (n-C18:0) [extracellular space] → Octadecanoate (n-C18:0) [periplasm]

7. Octadecenoate (n-C18:1) transport via facilitated irreversible diffusion (extracellular to periplasm) (OCDCEAtexi)
   Octadecenoate (n-C18:1) [extracellular space] → Octadecenoate (n-C18:1) [periplasm]

8. Salmochelin S4 Fe III transport via ton system extracellular (SALCHS4FEtonex)
   H+ [periplasm] + Salmochelin-S4-Fe-III [extracellular space] → H+ [cytosol] + Salmochelin-S4-Fe-III [periplasm]

9. Toluene  outer membrane porin transport (TOLtex)
   Toluene [extracellular space] ⇌ Toluene [periplasm]
   Genes: WP_084436249.1 or WP_084436799.1

10. Tetradecanoate transport via facilitated irreversible diffusion (extracellular to periplasm) (TTDCAtexi)
   Tetradecanoate (n-C14:0) [extracellular space] → Tetradecanoate (n-C14:0) [periplasm]

11. Tetradecenoate transport via facilitated irreversible diffusion (extracellular to periplasm) (TTDCEAtexi)
   Tetradecenoate (n-C14:1) [extracellular space] → Tetradecenoate (n-C14:1) [periplasm]

12. Uridine transport via diffusion (extracellular to periplasm) (URItex)
   Uridine [extracellular space] ⇌ Uridine [periplasm]

Genes: WP_084436249.1, WP_084436799.1, WP_026406618.1